One subsystem of Path2Models BMID000000140972, a genome-scale metabolic model of Cupriavidus necator (strain ATCC 43291 / DSM 13513 / N-1): 2 reactions and 4 genes.
The model assigns no subsystems; reactions are grouped by the KEGG pathway of their KEGG reaction, so a group may be only a fragment of its pathway. Arrows are two-way because the pipeline did not curate directions.

1. Penicillin amidohydrolase, EC 3.5.1.11
   H2O + penicillin ⇌ 6-aminopenicillanic acid zwitterion + fatty acid anion  (intracellular)
   Genes: CNE_RS09235 [CNE_1c18960] or CNE_RS29770 [CNE_2c23980]
   KEGG R02170

2. Penicillin hydrolase, EC 3.5.2.6
   H2O + penicillin ⇌ penicilloic acid  (intracellular)
   Genes: CNE_RS00900 [CNE_1c01800] or ampC [CNE_2c12720]
   KEGG R06363

Genes: CNE_RS09235, CNE_RS29770, CNE_RS00900, ampC

Subsystem: Penicillin and cephalosporin biosynthesis